iPAE1146 (sybirg/S12_gem): Galactose metabolism
Organism: Pseudomonas aeruginosa PAO1
3 reactions and 6 genes.

- UDP-glucose <=> UDP-galactose in the cytoplasm. UDPglucose 4-epimerase (EC 5.1.3.2), encoded by wbpM or galE or wbpK or PA4068.
- UDP-glucose + D-Galactose 1-phosphate <=> UDP-galactose + Glucose-1-phosphate in the cytoplasm. UDPglucose--hexose-1-phosphate uridylyltransferase (EC 2.7.7.12), encoded by galU.
- ATP + D-Tagatose 6-phosphate <=> ADP + D-Tagatose 1,6-biphosphate in the cytoplasm. Phosphofructokinase (EC 2.7.1.11, 2.7.1.144, 2.7.1.145, 2.7.1.56), encoded by fruK.